AGORA2 Salmonella enterica subsp enterica serovar Enteritidis str CVM 56 3991: Terpenoid backbone biosynthesis
Organism: Salmonella enterica subsp enterica serovar Enteritidis str CVM 56 3991
15 reactions and 9 genes.

reaction | equation | compartment | EC | gene rule | PMID
1-deoxy-D-xylulose 5-phosphate synthase | Glyceraldehyde 3-phosphate + H+ + Pyruvate → CO2 + 1-deoxy-D-xylulose 5-phosphate | cytosol | 4.1.3.37 | 925128.3.2137.peg | -
1-deoxy-D-xylulose reductoisomerase, reversible | 1-deoxy-D-xylulose 5-phosphate + H+ + NADPH ⇌ 2-C-methyl-D-erythritol 4-phosphate + NADP+ | cytosol | 1.1.1.267 | SEEE3991_RS28900 | -
2-C-methyl-D-erythritol 4-phosphate cytidylyltransferase | 2-C-methyl-D-erythritol 4-phosphate + CTP + H+ → 4-(cytidine 5-diphospho)-2-C-methyl-D-erythritol + Diphosphate | cytosol | 2.7.7.60 | SEEE3991_RS31540 | -
4-(cytidine 5-diphospho)-2-C-methyl-D-erythritol kinase | 4-(cytidine 5-diphospho)-2-C-methyl-D-erythritol + ATP → 2-phospho-4-(cytidine 5-diphospho)-2-C-methyl-D-erythritol + ADP + H+ | cytosol | 2.7.1.148 | SEEE3991_RS34195 | -
2-C-methyl-D-erythritol 2,4-cyclodiphosphate synthase | 2-phospho-4-(cytidine 5-diphospho)-2-C-methyl-D-erythritol → 2-C-methyl-D-erythritol 2,4-cyclodiphosphate + CMP | cytosol | 4.6.1.12 | SEEE3991_RS31545 | -
2C-methyl-D-erythritol 2,4 cyclodiphosphate dehydratase | 2-C-methyl-D-erythritol 2,4-cyclodiphosphate + NADH → 1-hydroxy-2-methyl-2-(E)-butenyl 4-diphosphate + H2O + NAD+ | cytosol | 1.17.7.1 | SEEE3991_RS45940 | -
1-hydroxy-2-methyl-2-(E)-butenyl 4-diphosphate reductase (dmpp) | 1-hydroxy-2-methyl-2-(E)-butenyl 4-diphosphate + H+ + NADH → Dimethylallyl diphosphate + H2O + NAD+ | cytosol | 1.17.1.2 | SEEE3991_RS36970 | -
4-hydroxy-3-methylbut-2-enyl diphosphate reductase (NADP), reversible | 1-hydroxy-2-methyl-2-(E)-butenyl 4-diphosphate + H+ + NADPH ⇌ Dimethylallyl diphosphate + H2O + NADP+ | cytosol | 1.17.1.2 | SEEE3991_RS36970 | -
1-hydroxy-2-methyl-2-(E)-butenyl 4-diphosphate reductase (ipdp) | 1-hydroxy-2-methyl-2-(E)-butenyl 4-diphosphate + H+ + NADH → H2O + Isopentenyl diphosphate + NAD+ | cytosol | 1.17.1.2 | SEEE3991_RS36970 | -
geranylgeranyltranstransferase | 2-trans,6-trans,10-trans-geranylgeranyl diphosphate(3-) + Isopentenyl diphosphate → all-trans-Pentaprenyl diphosphate + Diphosphate | cytosol | 2.5.1.81 | SEEE3991_RS39425 | -
trans-pentaprenyltranstransferase | Isopentenyl diphosphate + all-trans-Pentaprenyl diphosphate → all-trans-Hexaprenyl diphosphate + Diphosphate | cytosol | 2.5.1.90 | SEEE3991_RS39425 | -
trans-hexaprenyltranstransferase | all-trans-Hexaprenyl diphosphate + Isopentenyl diphosphate → all-trans-Heptaprenyl diphosphate + Diphosphate | cytosol | 2.5.1.30 | SEEE3991_RS39425 | -
all-trans-Heptaprenyltransferase | all-trans-Heptaprenyl diphosphate + Isopentenyl diphosphate → all-trans-Octaprenyl diphosphate + Diphosphate | cytosol | 2.5.1.90 | SEEE3991_RS39425 | -
isopentenyl-diphosphateNAD(P)+ oxidoreductase | 1-hydroxy-2-methyl-2-(E)-butenyl 4-diphosphate + H+ + NADPH → H2O + Isopentenyl diphosphate + NADP+ | cytosol | 1.17.1.2 | SEEE3991_RS36970 | -
solanesyl-diphosphate:4-hydroxybenzoate nonaprenyltransferase | 4-hydroxybenzoate + all-trans-Nonaprenyl diphosphate; solanesyl diphosphate ⇌ Nonaprenyl-4-hydroxybenzoate + Diphosphate | cytosol | - | SEEE3991_RS27280 | -